A KEGG organism pathway
Organism: Xylanibacter ruminicola (Prokaryotes > Bacteria > Bacteroidota > Xylanibacter)
Derived from the reference map by orthology, which does not show that the pathway is active here.

Reaction sequence 1 (genes listed for only part of it)
(1) IMP => Xanthosine 5'-phosphate. IMP + NAD+ + H2O <=> Xanthosine 5'-phosphate + NADH + H+ (R01130, EC 1.1.1.205). Catalysed by IMP dehydrogenase: guaB (PRU_0032).
(2) Xanthosine 5'-phosphate => GMP. ATP + Xanthosine 5'-phosphate + Ammonia <=> AMP + Diphosphate + GMP (R01230, EC 6.3.5.2). Catalysed by GMP synthase (glutamine-hydrolysing): guaA (PRU_1678). Alternatively: ATP + Xanthosine 5'-phosphate + L-Glutamine + H2O <=> AMP + Diphosphate + GMP + L-Glutamate (R01231, EC 6.3.5.2). Catalysed by GMP synthase (glutamine-hydrolysing): guaA.
(3) GMP <=> GDP. ATP + GMP <=> ADP + GDP (R00332, EC 2.7.4.8). Catalysed by guanylate kinase: PRU_2547.
(4) GDP <=> GTP. Reaction R00330. No gene is listed for this step.

Reaction sequence 2 (genes listed for only part of it)
(1) AMP => IMP. Reaction R00181. No gene is listed for this step.
(2) IMP => Inosine. IMP + H2O <=> Inosine + Orthophosphate (R01126, EC 3.1.3.5). Catalysed by 5'-nucleotidase: PRU_1923; 5'/3'-nucleotidase: surE (PRU_0018); 5'-nucleotidase / UDP-sugar diphosphatase: PRU_1666.
(3) From the substrate of step 1: AMP => Adenosine. AMP + H2O <=> Adenosine + Orthophosphate (R00183, EC 3.1.3.5). Catalysed by 5'-nucleotidase: PRU_1923; 5'/3'-nucleotidase: surE; 5'-nucleotidase / UDP-sugar diphosphatase: PRU_1666.
(4) Adenosine => Inosine. Adenosine + H2O <=> Inosine + Ammonia (R01560, EC 3.5.4.4). Catalysed by purine-nucleoside/S-methyl-5'-thioadenosine phosphorylase / adenosine deaminase: PRU_1015.
(5) Inosine <=> Hypoxanthine. Inosine + Orthophosphate <=> Hypoxanthine + alpha-D-Ribose 1-phosphate (R01863, EC 2.4.2.1). Catalysed by purine-nucleoside phosphorylase: punA (PRU_0310); purine-nucleoside/S-methyl-5'-thioadenosine phosphorylase / adenosine deaminase: PRU_1015.
(6) Hypoxanthine => Xanthine. Reaction R01768 or R01769. No gene is listed for this step.
(7) Xanthine => Urate. Reaction R02103 or R02107. No gene is listed for this step.

Reaction sequence 3 (genes listed for only part of it)
(1) IMP => N6-(1,2-Dicarboxyethyl)-AMP. GTP + IMP + L-Aspartate <=> GDP + Orthophosphate + N6-(1,2-Dicarboxyethyl)-AMP (R01135, EC 6.3.4.4). Catalysed by adenylosuccinate synthase: purA (PRU_0986).
(2) N6-(1,2-Dicarboxyethyl)-AMP => AMP. N6-(1,2-Dicarboxyethyl)-AMP <=> Fumarate + AMP (R01083, EC 4.3.2.2). Catalysed by adenylosuccinate lyase: purB (PRU_0056).
(3) AMP <=> ADP. ATP + AMP <=> 2 ADP (R00127, EC 2.7.4.3). Catalysed by adenylate kinase: adk (PRU_2869).
(4) ADP <=> ATP. Reaction R00331. No gene is listed for this step.

Reaction sequence 4 (genes listed for only part of it)
(1) UMP <=> UDP. ATP + UMP <=> ADP + UDP (R00158, EC 2.7.4.22). Catalysed by uridylate kinase: pyrH (PRU_1892).
(2) UDP <=> UTP. Reaction R00156. No gene is listed for this step.
(3) UTP => CTP. ATP + UTP + Ammonia <=> ADP + Orthophosphate + CTP (R00571, EC 6.3.4.2). Catalysed by CTP synthase: pyrG (PRU_1972). Alternatively: ATP + UTP + L-Glutamine + H2O <=> ADP + Orthophosphate + CTP + L-Glutamate (R00573, EC 6.3.4.2). Catalysed by CTP synthase: pyrG.
(4) CTP <=> CDP. Reaction R00570. No gene is listed for this step.

Reaction sequence 5 (genes listed for only part of it)
(1) GMP => Guanosine. GMP + H2O <=> Guanosine + Orthophosphate (R01227, EC 3.1.3.5). Catalysed by 5'-nucleotidase: PRU_1923; 5'/3'-nucleotidase: surE; 5'-nucleotidase / UDP-sugar diphosphatase: PRU_1666.
(2) Guanosine <=> Guanine. Guanosine + Orthophosphate <=> Guanine + alpha-D-Ribose 1-phosphate (R02147, EC 2.4.2.1). Catalysed by purine-nucleoside phosphorylase: punA; purine-nucleoside/S-methyl-5'-thioadenosine phosphorylase / adenosine deaminase: PRU_1015.
(3) Guanine => Xanthine. Guanine + H2O <=> Xanthine + Ammonia (R01676, EC 3.5.4.3). Catalysed by guanine deaminase: PRU_1554.
(4) Xanthine => Urate. Reaction R02103 or R02107. No gene is listed for this step.

Further reactions
- dUTP => dUMP. dUTP + H2O <=> dUMP + Diphosphate (R02100, EC 3.6.1.23). Catalysed by dUTP diphosphatase: dut (PRU_2916).
- dUMP => dTMP. dUMP + 5,10-Methylenetetrahydrofolate <=> Dihydrofolate + dTMP (R02101, EC 2.1.1.45). Catalysed by thymidylate synthase: thyA (PRU_1278).
- Adenine <=> AMP. AMP + Diphosphate <=> Adenine + 5-Phospho-alpha-D-ribose 1-diphosphate (R00190, EC 2.4.2.7). Catalysed by adenine phosphoribosyltransferase: PRU_2478.
- Hypoxanthine => IMP. IMP + Diphosphate <=> Hypoxanthine + 5-Phospho-alpha-D-ribose 1-diphosphate (R01132, EC 2.4.2.8). Catalysed by hypoxanthine phosphoribosyltransferase: hpt (PRU_2868).
- dGTP => Deoxyguanosine. dGTP + H2O <=> Deoxyguanosine + Triphosphate (R01856, EC 3.1.5.1). Catalysed by dGTPase: PRU_2915.
- dGMP => Deoxyguanosine. dGMP + H2O <=> Deoxyguanosine + Orthophosphate (R01968, EC 3.1.3.5). Catalysed by 5'-nucleotidase: PRU_1923; 5'/3'-nucleotidase: surE; 5'-nucleotidase / UDP-sugar diphosphatase: PRU_1666.
- Deoxyguanosine <=> Guanine. Deoxyguanosine + Orthophosphate <=> Guanine + 2-Deoxy-D-ribose 1-phosphate (R01969, EC 2.4.2.1). Catalysed by purine-nucleoside phosphorylase: punA.
- Guanine => GMP. GMP + Diphosphate <=> Guanine + 5-Phospho-alpha-D-ribose 1-diphosphate (R01229, EC 2.4.2.22, 2.4.2.8). Catalysed by hypoxanthine phosphoribosyltransferase: hpt; xanthine phosphoribosyltransferase: xpt (PRU_0581).
- dGMP <=> dGDP. ATP + dGMP <=> ADP + dGDP (R02090, EC 2.7.4.8). Catalysed by guanylate kinase: PRU_2547.
- Uracil => UMP. UMP + Diphosphate <=> Uracil + 5-Phospho-alpha-D-ribose 1-diphosphate (R00966, EC 2.4.2.9). Catalysed by uracil phosphoribosyltransferase: PRU_2270.
- UMP => Uridine. UMP + H2O <=> Uridine + Orthophosphate (R00963, EC 3.1.3.5). Catalysed by 5'-nucleotidase: PRU_1923; 5'/3'-nucleotidase: surE; 5'-nucleotidase / UDP-sugar diphosphatase: PRU_1666.
- Uridine => UMP. ATP + Uridine <=> ADP + UMP (R00964, EC 2.7.1.48). Catalysed by uridine kinase: udk (PRU_1343), PRU_2486, PRU_2603.
- Uridine => UMP. GTP + Uridine <=> GDP + UMP (R00968, EC 2.7.1.48). Catalysed by uridine kinase: udk, PRU_2486, PRU_2603.
- Uridine <=> Uracil. Uridine + Orthophosphate <=> Uracil + alpha-D-Ribose 1-phosphate (R01876, EC 2.4.2.3). Catalysed by uridine phosphorylase: PRU_0696, PRU_2005.
- CMP => Cytidine. CMP + H2O <=> Cytidine + Orthophosphate (R00511, EC 3.1.3.5). Catalysed by 5'-nucleotidase: PRU_1923; 5'/3'-nucleotidase: surE; 5'-nucleotidase / UDP-sugar diphosphatase: PRU_1666.
- Cytidine => CMP. ATP + Cytidine <=> ADP + CMP (R00513, EC 2.7.1.48). Catalysed by uridine kinase: udk, PRU_2486, PRU_2603.
- CMP <=> CDP. ATP + CMP <=> ADP + CDP (R00512, EC 2.7.4.25). Catalysed by CMP/dCMP kinase: cmk (PRU_1828).
- Cytidine => CMP. GTP + Cytidine <=> GDP + CMP (R00517, EC 2.7.1.48). Catalysed by uridine kinase: udk, PRU_2486, PRU_2603.
- Cytidine => Uridine. Cytidine + H2O <=> Uridine + Ammonia (R01878, EC 3.5.4.5). Catalysed by cytidine deaminase: PRU_0980.
- dCMP => dUMP. dCMP + H2O <=> dUMP + Ammonia (R01663, EC 3.5.4.12). Catalysed by dCMP deaminase: PRU_0197.
- dUMP => Deoxyuridine. dUMP + H2O <=> Deoxyuridine + Orthophosphate (R02102, EC 3.1.3.5). Catalysed by 5'-nucleotidase: PRU_1923; 5'/3'-nucleotidase: surE; 5'-nucleotidase / UDP-sugar diphosphatase: PRU_1666.
- Deoxyuridine => dUMP. ATP + Deoxyuridine <=> ADP + dUMP (R02099, EC 2.7.1.21). Catalysed by thymidine kinase: tdk (PRU_1868).
- dCMP => Deoxycytidine. dCMP + H2O <=> Deoxycytidine + Orthophosphate (R01664, EC 3.1.3.5). Catalysed by 5'-nucleotidase: PRU_1923; 5'/3'-nucleotidase: surE; 5'-nucleotidase / UDP-sugar diphosphatase: PRU_1666.
- Deoxycytidine => dCMP. ATP + Deoxycytidine <=> ADP + dCMP (R01666, EC 2.7.1.74). Catalysed by deoxyadenosine/deoxycytidine kinase: PRU_2844, PRU_2845.
- dCMP <=> dCDP. ATP + dCMP <=> ADP + dCDP (R01665, EC 2.7.4.25). Catalysed by CMP/dCMP kinase: cmk.
- Deoxycytidine => Deoxyuridine. Deoxycytidine + H2O <=> Deoxyuridine + Ammonia (R02485, EC 3.5.4.5). Catalysed by cytidine deaminase: PRU_0980.
- dTMP => Thymidine. dTMP + H2O <=> Thymidine + Orthophosphate (R01569, EC 3.1.3.5). Catalysed by 5'-nucleotidase: PRU_1923; 5'/3'-nucleotidase: surE; 5'-nucleotidase / UDP-sugar diphosphatase: PRU_1666.
- Thymidine => dTMP. ATP + Thymidine <=> ADP + dTMP (R01567, EC 2.7.1.21). Catalysed by thymidine kinase: tdk.
- dTTP => dTMP. dTTP + H2O <=> dTMP + Diphosphate (R11323, EC 3.6.1.-). Catalysed by nucleoside triphosphate pyrophosphatase: maf (PRU_1205).
- Adenosine <=> Adenine. Adenosine + Orthophosphate <=> Adenine + alpha-D-Ribose 1-phosphate (R01561, EC 2.4.2.1). Catalysed by purine-nucleoside phosphorylase: punA; purine-nucleoside/S-methyl-5'-thioadenosine phosphorylase / adenosine deaminase: PRU_1015.
- Xanthine => Xanthosine 5'-phosphate. Xanthosine 5'-phosphate + Diphosphate <=> Xanthine + 5-Phospho-alpha-D-ribose 1-diphosphate (R02142, EC 2.4.2.22, 2.4.2.8). Catalysed by hypoxanthine phosphoribosyltransferase: hpt; xanthine phosphoribosyltransferase: xpt.
- Xanthosine 5'-phosphate => Xanthosine. Xanthosine 5'-phosphate + H2O <=> Xanthosine + Orthophosphate (R02719, EC 3.1.3.5). Catalysed by 5'-nucleotidase: PRU_1923; 5'/3'-nucleotidase: surE; 5'-nucleotidase / UDP-sugar diphosphatase: PRU_1666.
- Xanthosine <=> Xanthine. Xanthosine + Orthophosphate <=> Xanthine + alpha-D-Ribose 1-phosphate (R02297, EC 2.4.2.1). Catalysed by purine-nucleoside phosphorylase: punA.
- ATP => dATP. ATP + Formate <=> dATP + CO2 + H2O (R11634, EC 1.1.98.6). Catalysed by ribonucleoside-triphosphate reductase (formate): nrdD_1 (PRU_1366), nrdD_2 (PRU_2851).
- GTP => dGTP. GTP + Formate <=> dGTP + CO2 + H2O (R11633, EC 1.1.98.6). Catalysed by ribonucleoside-triphosphate reductase (formate): nrdD_1, nrdD_2.
- UTP => UMP. UTP + H2O <=> UMP + Diphosphate (R00662, EC 3.6.1.-). Catalysed by nucleoside triphosphate pyrophosphatase: maf.
- UTP => dUTP. UTP + Formate <=> dUTP + CO2 + H2O (R11635, EC 1.1.98.6). Catalysed by ribonucleoside-triphosphate reductase (formate): nrdD_1, nrdD_2.
- CTP => CMP. CTP + H2O <=> CMP + Diphosphate (R00515, EC 3.6.1.-). Catalysed by nucleoside triphosphate pyrophosphatase: maf.
- CTP => dCTP. CTP + Formate <=> dCTP + CO2 + H2O (R11636, EC 1.1.98.6). Catalysed by ribonucleoside-triphosphate reductase (formate): nrdD_1, nrdD_2.
- XTP => Xanthosine 5'-phosphate. XTP + H2O <=> Xanthosine 5'-phosphate + Diphosphate (R02720, EC 3.6.1.66). Catalysed by XTP/dITP diphosphohydrolase: PRU_2528.
- dITP => 2'-Deoxyinosine 5'-phosphate. dITP + H2O <=> 2'-Deoxyinosine 5'-phosphate + Diphosphate (R03531, EC 3.6.1.66). Catalysed by XTP/dITP diphosphohydrolase: PRU_2528.
- 2'-Deoxyinosine 5'-phosphate => Deoxyinosine. 2'-Deoxyinosine 5'-phosphate + H2O <=> Deoxyinosine + Orthophosphate (R12958, EC 3.1.3.5). Catalysed by 5'-nucleotidase: PRU_1923; 5'/3'-nucleotidase: surE; 5'-nucleotidase / UDP-sugar diphosphatase: PRU_1666.
- Deoxyinosine <=> Hypoxanthine. Deoxyinosine + Orthophosphate <=> Hypoxanthine + 2-Deoxy-D-ribose 1-phosphate (R02748, EC 2.4.2.1). Catalysed by purine-nucleoside phosphorylase: punA.
- dAMP <=> dADP. ATP + dAMP <=> ADP + dADP (R01547, EC 2.7.4.3). Catalysed by adenylate kinase: adk.
- dAMP => Deoxyadenosine. dAMP + H2O <=> Deoxyadenosine + Orthophosphate (R02088, EC 3.1.3.5). Catalysed by 5'-nucleotidase: PRU_1923; 5'/3'-nucleotidase: surE; 5'-nucleotidase / UDP-sugar diphosphatase: PRU_1666.
- Deoxyadenosine => dAMP. ATP + Deoxyadenosine <=> ADP + dAMP (R02089, EC 2.7.1.76). Catalysed by deoxyadenosine/deoxycytidine kinase: PRU_2844, PRU_2845.
- Deoxyadenosine <=> Adenine. Deoxyadenosine + Orthophosphate <=> Adenine + 2-Deoxy-D-ribose 1-phosphate (R02557, EC 2.4.2.1). Catalysed by purine-nucleoside phosphorylase: punA.

The pathway described above: Nucleotide metabolism - Xylanibacter ruminicola
KEGG pathway pru01232
Class: Pathway map
